# Cysteine and methionine metabolism - Burkholderia thailandensis USAMRU Malaysia #20
KEGG pathway bthm00270
Organism: Burkholderia thailandensis USAMRU Malaysia #20 (Prokaryotes > Bacteria > Betaproteobacteria > Burkholderia)
Genes are placed on KEGG's reference pathway by orthology. The organism may not use every step.
Only part of this genome's gene assignments is listed here.
Class: Metabolism > Amino acid metabolism

Cysteine and methionine are sulfur-containing amino acids. Cysteine is synthesized from serine through different pathways in different organism groups. In bacteria and plants, cysteine is converted from serine (via acetylserine) by transfer of hydrogen sulfide. In animals, methionine-derived homocysteine is used as sulfur source and its condensation product with serine (cystathionine) is converted to cysteine. Cysteine is metabolized to pyruvate in multiple routes. Methionine is an essential amino acid, which animals cannot synthesize. In bacteria and plants, methionine is synthesized from aspartate. S-Adenosylmethionine (SAM), synthesized from methionine and ATP, is a methyl group donor in many important transfer reactions including DNA methylation for regulation of gene expression. SAM may also be used to regenerate methionine in the methionine salvage pathway.

Methionine biosynthesis, aspartate => homoserine => methionine (module M00017, partly present)
Step 1: L-Aspartate => 4-Phospho-L-aspartate. ATP + L-Aspartate <=> ADP + 4-Phospho-L-aspartate (R00480, EC 2.7.2.4). Catalysed by aspartate kinase: BTRA_1909.
Step 2: 4-Phospho-L-aspartate => L-Aspartate 4-semialdehyde. L-Aspartate 4-semialdehyde + Orthophosphate + NADP+ <=> 4-Phospho-L-aspartate + NADPH + H+ (R02291, EC 1.2.1.11). Catalysed by aspartate-semialdehyde dehydrogenase: asd (BTRA_5729).
Step 3: L-Aspartate 4-semialdehyde <=> L-Homoserine. L-Homoserine + NAD+ <=> L-Aspartate 4-semialdehyde + NADH + H+ (R01773, EC 1.1.1.3). Catalysed by homoserine dehydrogenase: BTRA_2157. Alternatively: L-Homoserine + NADP+ <=> L-Aspartate 4-semialdehyde + NADPH + H+ (R01775, EC 1.1.1.3). Catalysed by homoserine dehydrogenase: BTRA_2157.
Step 4: L-Homoserine <=> O-Succinyl-L-homoserine. Succinyl-CoA + L-Homoserine <=> CoA + O-Succinyl-L-homoserine (R01777, EC 2.3.1.46). Catalysed by homoserine O-acetyltransferase/O-succinyltransferase: metX (BTRA_418).
Step 5: O-Succinyl-L-homoserine => L-Cystathionine. Reaction R03260.
Step 6: From the product of step 3: L-Homoserine => O-Phospho-L-homoserine. Reaction R01771.
Step 7: O-Phospho-L-homoserine => L-Cystathionine. Reaction R13363.
Step 8: L-Cystathionine => L-Homocysteine. L-Cystathionine + H2O <=> L-Homocysteine + Ammonia + Pyruvate (R01286, EC 4.4.1.13). Catalysed by cysteine-S-conjugate beta-lyase: metC (BTRA_2221).
Step 9: L-Homocysteine => L-Methionine. 5-Methyltetrahydrofolate + L-Homocysteine <=> Tetrahydrofolate + L-Methionine (R00946, EC 2.1.1.13). Catalysed by 5-methyltetrahydrofolate--homocysteine methyltransferase: BTRA_221, metH (BTRA_222). Alternatively: 5-Methyltetrahydropteroyltri-L-glutamate + L-Homocysteine <=> Tetrahydropteroyltri-L-glutamate + L-Methionine (R04405, EC 2.1.1.14). Catalysed by 5-methyltetrahydropteroyltriglutamate--homocysteine methyltransferase: metE (BTRA_1511).

Methionine degradation (module M00035, partly present)
Step 1: L-Methionine => S-Adenosyl-L-methionine. Orthophosphate + Diphosphate + S-Adenosyl-L-methionine <=> ATP + L-Methionine + H2O (R00177, EC 2.5.1.6). Catalysed by S-adenosylmethionine synthetase: metK (BTRA_402).
Step 2: S-Adenosyl-L-methionine => S-Adenosyl-L-homocysteine. S-Adenosyl-L-methionine + DNA cytosine <=> S-Adenosyl-L-homocysteine + 5-Methylcytosine in DNA (R04858, EC 2.1.1.37). Catalysed by DNA (cytosine-5)-methyltransferase 1: dcm (BTRA_3405).
Step 3: S-Adenosyl-L-homocysteine => L-Homocysteine. S-Adenosyl-L-homocysteine + H2O <=> Adenosine + L-Homocysteine (R00192, EC 3.13.2.1). Catalysed by adenosylhomocysteinase: ahcY (BTRA_708).
Step 4: L-Serine + L-Homocysteine => L-Cystathionine. Reaction R01290.

Further reactions
S-Adenosylmethioninamine => 5'-Methylthioadenosine. S-Adenosylmethioninamine + Putrescine <=> 5'-Methylthioadenosine + Spermidine (R01920, EC 2.5.1.16). Catalysed by spermidine synthase: BTRA_1096, BTRA_4375.
5'-Methylthioadenosine => 5-Methylthio-D-ribose. 5'-Methylthioadenosine + H2O <=> Adenine + 5-Methylthio-D-ribose (R01401, EC 3.2.2.9). Catalysed by adenosylhomocysteine nucleosidase: mtnN (BTRA_2580).
5'-Methylthioadenosine => S-Methyl-5-thio-D-ribose 1-phosphate. 5'-Methylthioadenosine + Orthophosphate <=> Adenine + S-Methyl-5-thio-D-ribose 1-phosphate (R01402, EC 2.4.2.28). Catalysed by purine-nucleoside/S-methyl-5'-thioadenosine phosphorylase / adenosine deaminase: BTRA_2212.
4-Methylthio-2-oxobutanoic acid => L-Methionine. 4-Methylthio-2-oxobutanoic acid + L-Glutamate <=> L-Methionine + 2-Oxoglutarate (R07396, EC 2.6.1.57). Catalysed by aromatic-amino-acid transaminase: tyrB (BTRA_4088), BTRA_4706, tyrB (BTRA_4957).
S-Adenosyl-L-homocysteine => S-Ribosyl-L-homocysteine. S-Adenosyl-L-homocysteine + H2O <=> S-Ribosyl-L-homocysteine + Adenine (R00194, EC 3.2.2.9). Catalysed by adenosylhomocysteine nucleosidase: mtnN.
L-Serine <=> O-Acetyl-L-serine. L-Serine + Acetyl-CoA <=> O-Acetyl-L-serine + CoA (R00586, EC 2.3.1.30). Catalysed by serine O-acetyltransferase: cysE (BTRA_1900), BTRA_5092.
L-Methionine => Methanethiol. L-Methionine + H2O <=> Methanethiol + Ammonia + 2-Oxobutanoate (R00654, EC 4.4.1.11). Catalysed by methionine-gamma-lyase: BTRA_4191.
Methanethiol => L-Methionine. O-Acetyl-L-homoserine + Methanethiol <=> L-Methionine + Acetate (R00651, EC 2.5.1.49). Catalysed by O-acetylhomoserine (thiol)-lyase: BTRA_4873.
S-Adenosyl-L-methionine => N-Acyl-L-homoserine lactone + 5'-Methylthioadenosine. Acyl-[acyl-carrier protein] + S-Adenosyl-L-methionine <=> Acyl-carrier protein + 5'-Methylthioadenosine + N-Acyl-L-homoserine lactone (R08940, EC 2.3.1.184). Catalysed by acyl homoserine lactone synthase: BTRA_4163, BTRA_4404; acyl homoserine lactone synthase: BTRA_3584.
L-Homoserine => O-Acetyl-L-homoserine. Acetyl-CoA + L-Homoserine <=> CoA + O-Acetyl-L-homoserine (R01776, EC 2.3.1.31). Catalysed by homoserine O-acetyltransferase/O-succinyltransferase: metX.
O-Acetyl-L-homoserine => L-Homocysteine. O-Acetyl-L-homoserine + Hydrogen sulfide <=> L-Homocysteine + Acetate (R01287, EC 2.5.1.49). Catalysed by O-acetylhomoserine (thiol)-lyase: BTRA_4873.
O-Acetyl-L-homoserine => L-Homocysteine. O-Acetyl-L-homoserine + Thiosulfate + Thioredoxin + H+ <=> L-Homocysteine + Sulfite + Thioredoxin disulfide + Acetate (R02026). Catalysed by O-acetylhomoserine (thiol)-lyase: BTRA_4873.
2-Oxobutanoate <=> (S)-2-Aminobutanoate. (S)-2-Aminobutanoate + 2-Oxoglutarate <=> 2-Oxobutanoate + L-Glutamate (R10991, EC 2.6.1.42). Catalysed by branched-chain amino acid aminotransferase: ilvE (BTRA_3356), ilvE (BTRA_5623).
(S)-2-Aminobutanoate => gamma-L-Glutamyl-L-2-aminobutyrate. ATP + L-Glutamate + (S)-2-Aminobutanoate <=> ADP + Orthophosphate + gamma-L-Glutamyl-L-2-aminobutyrate (R10993, EC 6.3.2.2). Catalysed by glutamate---cysteine ligase: gshA (BTRA_171), gshA (BTRA_457).
O-Succinyl-L-homoserine => L-Homocysteine. O-Succinyl-L-homoserine + Hydrogen sulfide <=> L-Homocysteine + Succinate (R01288, EC 2.5.1.-). Catalysed by O-succinylhomoserine sulfhydrylase: metZ (BTRA_3475).
L-Cysteine <=> Pyruvate. L-Cysteine + H2O <=> Hydrogen sulfide + Pyruvate + Ammonia (R00782, EC 4.4.1.13). Catalysed by cysteine-S-conjugate beta-lyase: metC.
Mercaptopyruvate => Pyruvate. Mercaptopyruvate + Thioredoxin <=> Hydrogen sulfide + Pyruvate + Thioredoxin disulfide (R03105, EC 2.8.1.2). Catalysed by thiosulfate/3-mercaptopyruvate sulfurtransferase: BTRA_5666.
L-Cysteine <=> D-Cysteine (R00903, EC 5.1.1.10). Catalysed by amino-acid racemase: BTRA_4477.
D-Cysteine => Pyruvate. D-Cysteine + H2O <=> Hydrogen sulfide + Ammonia + Pyruvate (R01874, EC 4.4.1.15). Catalysed by D-cysteine desulfhydrase: BTRA_4415.
L-Cystine => Thiocysteine. L-Cystine + H2O <=> Pyruvate + Ammonia + Thiocysteine (R02408, EC 4.4.1.13). Catalysed by cysteine-S-conjugate beta-lyase: metC.
L-Serine => Dehydroalanine. L-Serine <=> Dehydroalanine + H2O (R00590, EC 4.3.1.17). Catalysed by L-serine dehydratase: BTRA_3784, BTRA_630.
O-Phospho-L-serine <=> 3-Phosphonooxypyruvate. O-Phospho-L-serine + 2-Oxoglutarate <=> 3-Phosphonooxypyruvate + L-Glutamate (R04173, EC 2.6.1.52). Catalysed by phosphoserine aminotransferase: serC (BTRA_1552), serC (BTRA_1930).
3-Phosphonooxypyruvate <=> 3-Phospho-D-glycerate. 3-Phospho-D-glycerate + NAD+ <=> 3-Phosphonooxypyruvate + NADH + H+ (R01513, EC 1.1.1.95). Catalysed by D-3-phosphoglycerate dehydrogenase / 2-oxoglutarate reductase: BTRA_2895, BTRA_3774, BTRA_647.
1-Aminocyclopropane-1-carboxylate => 2-Oxobutanoate. 1-Aminocyclopropane-1-carboxylate + H2O <=> 2-Oxobutanoate + Ammonia (R00997, EC 3.5.99.7). Catalysed by 1-aminocyclopropane-1-carboxylate deaminase: BTRA_4527.
O-Acetyl-L-serine => S-Sulfo-L-cysteine. O-Acetyl-L-serine + Thiosulfate <=> S-Sulfo-L-cysteine + Acetate (R03132, EC 2.5.1.144). Catalysed by S-sulfo-L-cysteine synthase (O-acetyl-L-serine-dependent): cysM (BTRA_1564).
L-Methionine S-oxide => L-Methionine. L-Methionine + Thioredoxin disulfide + H2O <=> L-Methionine S-oxide + Thioredoxin (R02025, EC 1.8.4.14). Catalysed by L-methionine (R)-S-oxide reductase: BTRA_1664.
(2R)-3-Sulfolactate <=> 3-Sulfopyruvate. (2R)-3-Sulfolactate + NAD+ <=> 3-Sulfopyruvate + NADH + H+ (R07136, EC 1.1.1.37). Catalysed by malate dehydrogenase: mdh (BTRA_4065), mdh (BTRA_5712).
